Transport in Homo sapiens (part 19 of 42)
Subsystem of ecHuman-isozyme (HanhanXioyoge/ECOMAP), a genome-scale metabolic model of Homo sapiens. It holds 8982 reactions and 651 genes.
The model file names no subsystems; reactions are grouped by the subsystem or pathway that their identifiers have in BiGG, VMH, KEGG or MetaCyc, so a group may be only a fragment of its pathway.

3771. hyocholic acid ABC bile acid transporter (MAR12262_EXP_1)
   ATP [cytosol] + H2O [cytosol] + Hyocholic acid; gamma-Muricholate [cytosol] → ADP [cytosol] + H+ [cytosol] + Pi [cytosol] + Hyocholic acid; gamma-Muricholate [extracellular]
   Genes: ABCC2

3772. hyocholic acid transport via bicarbonate countertransport (MAR12263_EXP_2)
   HCO3- [cytosol] + Hyocholic acid; gamma-Muricholate [extracellular] → HCO3- [extracellular] + Hyocholic acid; gamma-Muricholate [cytosol]
   Genes: SLCO1B1

3773. hyocholic acid ABC bile acid transporter (MAR12262_EXP_2)
   ATP [cytosol] + H2O [cytosol] + Hyocholic acid; gamma-Muricholate [cytosol] → ADP [cytosol] + H+ [cytosol] + Pi [cytosol] + Hyocholic acid; gamma-Muricholate [extracellular]
   Genes: ABCB11

3774. hyocholic acid transport via bicarbonate countertransport (MAR12263_EXP_3)
   HCO3- [cytosol] + Hyocholic acid; gamma-Muricholate [extracellular] → HCO3- [extracellular] + Hyocholic acid; gamma-Muricholate [cytosol]
   Genes: SLC51A

3775. hyocholic acid ABC bile acid transporter (MAR12262_EXP_3)
   ATP [cytosol] + H2O [cytosol] + Hyocholic acid; gamma-Muricholate [cytosol] → ADP [cytosol] + H+ [cytosol] + Pi [cytosol] + Hyocholic acid; gamma-Muricholate [extracellular]
   Genes: ABCC3

3776. hyocholic acid transport via bicarbonate countertransport (MAR12263_EXP_4)
   HCO3- [cytosol] + Hyocholic acid; gamma-Muricholate [extracellular] → HCO3- [extracellular] + Hyocholic acid; gamma-Muricholate [cytosol]
   Genes: SLC51B

3777. Bile salt transport (hyocholic acid) (MAR12265)
   Hyocholic acid; gamma-Muricholate [cytosol] ⇌ Hyocholic acid; gamma-Muricholate [endoplasmic reticulum]

3778. hyocholic acid transport via sodium cotransport (MAR12264_EXP_1)
   2 Na+ [extracellular] + Hyocholic acid; gamma-Muricholate [extracellular] → 2 Na+ [cytosol] + Hyocholic acid; gamma-Muricholate [cytosol]
   Genes: SLC10A1

3779. hyocholic acid transport via sodium cotransport (MAR12264_EXP_2)
   2 Na+ [extracellular] + Hyocholic acid; gamma-Muricholate [extracellular] → 2 Na+ [cytosol] + Hyocholic acid; gamma-Muricholate [cytosol]
   Genes: SLC10A2

3780. Isochenodeoxycholic acid transport via bicarbonate countertransport (MAR12267_EXP_1)
   HCO3- [cytosol] + Isochenodeoxycholic acid; 3beta,7alpha-Dihydroxy-5beta-cholanic acid [extracellular] → HCO3- [extracellular] + Isochenodeoxycholic acid; 3beta,7alpha-Dihydroxy-5beta-cholanic acid [cytosol]
   Genes: SLCO1B3

3781. Isochenodeoxycholic acid ABC bile acid transporter (MAR12266_EXP_1)
   ATP [cytosol] + H2O [cytosol] + Isochenodeoxycholic acid; 3beta,7alpha-Dihydroxy-5beta-cholanic acid [cytosol] → ADP [cytosol] + H+ [cytosol] + Pi [cytosol] + Isochenodeoxycholic acid; 3beta,7alpha-Dihydroxy-5beta-cholanic acid [extracellular]
   Genes: ABCC2

3782. Isochenodeoxycholic acid transport via bicarbonate countertransport (MAR12267_EXP_2)
   HCO3- [cytosol] + Isochenodeoxycholic acid; 3beta,7alpha-Dihydroxy-5beta-cholanic acid [extracellular] → HCO3- [extracellular] + Isochenodeoxycholic acid; 3beta,7alpha-Dihydroxy-5beta-cholanic acid [cytosol]
   Genes: SLCO1B1

3783. Isochenodeoxycholic acid ABC bile acid transporter (MAR12266_EXP_2)
   ATP [cytosol] + H2O [cytosol] + Isochenodeoxycholic acid; 3beta,7alpha-Dihydroxy-5beta-cholanic acid [cytosol] → ADP [cytosol] + H+ [cytosol] + Pi [cytosol] + Isochenodeoxycholic acid; 3beta,7alpha-Dihydroxy-5beta-cholanic acid [extracellular]
   Genes: ABCB11

3784. Isochenodeoxycholic acid transport via bicarbonate countertransport (MAR12267_EXP_3)
   HCO3- [cytosol] + Isochenodeoxycholic acid; 3beta,7alpha-Dihydroxy-5beta-cholanic acid [extracellular] → HCO3- [extracellular] + Isochenodeoxycholic acid; 3beta,7alpha-Dihydroxy-5beta-cholanic acid [cytosol]
   Genes: SLC51A

3785. Isochenodeoxycholic acid ABC bile acid transporter (MAR12266_EXP_3)
   ATP [cytosol] + H2O [cytosol] + Isochenodeoxycholic acid; 3beta,7alpha-Dihydroxy-5beta-cholanic acid [cytosol] → ADP [cytosol] + H+ [cytosol] + Pi [cytosol] + Isochenodeoxycholic acid; 3beta,7alpha-Dihydroxy-5beta-cholanic acid [extracellular]
   Genes: ABCC3

3786. Isochenodeoxycholic acid transport via bicarbonate countertransport (MAR12267_EXP_4)
   HCO3- [cytosol] + Isochenodeoxycholic acid; 3beta,7alpha-Dihydroxy-5beta-cholanic acid [extracellular] → HCO3- [extracellular] + Isochenodeoxycholic acid; 3beta,7alpha-Dihydroxy-5beta-cholanic acid [cytosol]
   Genes: SLC51B

3787. Isochenodeoxycholic acid ABC bile acid transporter (MAR12266_EXP_4)
   ATP [cytosol] + H2O [cytosol] + Isochenodeoxycholic acid; 3beta,7alpha-Dihydroxy-5beta-cholanic acid [cytosol] → ADP [cytosol] + H+ [cytosol] + Pi [cytosol] + Isochenodeoxycholic acid; 3beta,7alpha-Dihydroxy-5beta-cholanic acid [extracellular]
   Genes: ABCC4

3788. Isochenodeoxycholic acid transport via sodium cotransport (MAR12268_EXP_1)
   2 Na+ [extracellular] + Isochenodeoxycholic acid; 3beta,7alpha-Dihydroxy-5beta-cholanic acid [extracellular] → 2 Na+ [cytosol] + Isochenodeoxycholic acid; 3beta,7alpha-Dihydroxy-5beta-cholanic acid [cytosol]
   Genes: SLC10A1

3789. Isochenodeoxycholic acid transport via sodium cotransport (MAR12268_EXP_2)
   2 Na+ [extracellular] + Isochenodeoxycholic acid; 3beta,7alpha-Dihydroxy-5beta-cholanic acid [extracellular] → 2 Na+ [cytosol] + Isochenodeoxycholic acid; 3beta,7alpha-Dihydroxy-5beta-cholanic acid [cytosol]
   Genes: SLC10A2

3790. Isocholic acid transport via bicarbonate countertransport (MAR12270_EXP_1)
   HCO3- [cytosol] + Isochenodeoxycholic acid; 3beta,7alpha,12alpha-Trihydroxy-5beta-cholanic acid [extracellular] → HCO3- [extracellular] + Isochenodeoxycholic acid; 3beta,7alpha,12alpha-Trihydroxy-5beta-cholanic acid [cytosol]
   Genes: SLCO1B3

3791. Isocholic acid ABC bile acid transporter (MAR12269_EXP_1)
   ATP [cytosol] + H2O [cytosol] + Isochenodeoxycholic acid; 3beta,7alpha,12alpha-Trihydroxy-5beta-cholanic acid [cytosol] → ADP [cytosol] + H+ [cytosol] + Pi [cytosol] + Isochenodeoxycholic acid; 3beta,7alpha,12alpha-Trihydroxy-5beta-cholanic acid [extracellular]
   Genes: ABCC2

3792. Isocholic acid transport via bicarbonate countertransport (MAR12270_EXP_2)
   HCO3- [cytosol] + Isochenodeoxycholic acid; 3beta,7alpha,12alpha-Trihydroxy-5beta-cholanic acid [extracellular] → HCO3- [extracellular] + Isochenodeoxycholic acid; 3beta,7alpha,12alpha-Trihydroxy-5beta-cholanic acid [cytosol]
   Genes: SLCO1B1

3793. Isocholic acid ABC bile acid transporter (MAR12269_EXP_2)
   ATP [cytosol] + H2O [cytosol] + Isochenodeoxycholic acid; 3beta,7alpha,12alpha-Trihydroxy-5beta-cholanic acid [cytosol] → ADP [cytosol] + H+ [cytosol] + Pi [cytosol] + Isochenodeoxycholic acid; 3beta,7alpha,12alpha-Trihydroxy-5beta-cholanic acid [extracellular]
   Genes: ABCB11

3794. Isocholic acid transport via bicarbonate countertransport (MAR12270_EXP_3)
   HCO3- [cytosol] + Isochenodeoxycholic acid; 3beta,7alpha,12alpha-Trihydroxy-5beta-cholanic acid [extracellular] → HCO3- [extracellular] + Isochenodeoxycholic acid; 3beta,7alpha,12alpha-Trihydroxy-5beta-cholanic acid [cytosol]
   Genes: SLC51A

3795. Isocholic acid ABC bile acid transporter (MAR12269_EXP_3)
   ATP [cytosol] + H2O [cytosol] + Isochenodeoxycholic acid; 3beta,7alpha,12alpha-Trihydroxy-5beta-cholanic acid [cytosol] → ADP [cytosol] + H+ [cytosol] + Pi [cytosol] + Isochenodeoxycholic acid; 3beta,7alpha,12alpha-Trihydroxy-5beta-cholanic acid [extracellular]
   Genes: ABCC3

3796. Isocholic acid transport via bicarbonate countertransport (MAR12270_EXP_4)
   HCO3- [cytosol] + Isochenodeoxycholic acid; 3beta,7alpha,12alpha-Trihydroxy-5beta-cholanic acid [extracellular] → HCO3- [extracellular] + Isochenodeoxycholic acid; 3beta,7alpha,12alpha-Trihydroxy-5beta-cholanic acid [cytosol]
   Genes: SLC51B

3797. Isocholic acid ABC bile acid transporter (MAR12269_EXP_4)
   ATP [cytosol] + H2O [cytosol] + Isochenodeoxycholic acid; 3beta,7alpha,12alpha-Trihydroxy-5beta-cholanic acid [cytosol] → ADP [cytosol] + H+ [cytosol] + Pi [cytosol] + Isochenodeoxycholic acid; 3beta,7alpha,12alpha-Trihydroxy-5beta-cholanic acid [extracellular]
   Genes: ABCC4

3798. Isocholic acid transport via sodium cotransport (MAR12271_EXP_1)
   2 Na+ [extracellular] + Isochenodeoxycholic acid; 3beta,7alpha,12alpha-Trihydroxy-5beta-cholanic acid [extracellular] → 2 Na+ [cytosol] + Isochenodeoxycholic acid; 3beta,7alpha,12alpha-Trihydroxy-5beta-cholanic acid [cytosol]
   Genes: SLC10A1

3799. Isocholic acid transport via sodium cotransport (MAR12271_EXP_2)
   2 Na+ [extracellular] + Isochenodeoxycholic acid; 3beta,7alpha,12alpha-Trihydroxy-5beta-cholanic acid [extracellular] → 2 Na+ [cytosol] + Isochenodeoxycholic acid; 3beta,7alpha,12alpha-Trihydroxy-5beta-cholanic acid [cytosol]
   Genes: SLC10A2

3800. Lithocholic acid 3-sulfate transport via bicarbonate countertransport (MAR12281_EXP_1)
   HCO3- [cytosol] + Lithocholic acid 3-sulfate [extracellular] → HCO3- [extracellular] + Lithocholic acid 3-sulfate [cytosol]
   Genes: SLCO1B3

3801. Lithocholic acid 3-sulfate ABC bile acid transporter (MAR12280_EXP_1)
   ATP [cytosol] + H2O [cytosol] + Lithocholic acid 3-sulfate [cytosol] → ADP [cytosol] + H+ [cytosol] + Pi [cytosol] + Lithocholic acid 3-sulfate [extracellular]
   Genes: ABCC2

3802. Lithocholic acid 3-sulfate transport via bicarbonate countertransport (MAR12281_EXP_2)
   HCO3- [cytosol] + Lithocholic acid 3-sulfate [extracellular] → HCO3- [extracellular] + Lithocholic acid 3-sulfate [cytosol]
   Genes: SLCO1B1

3803. Lithocholic acid 3-sulfate ABC bile acid transporter (MAR12280_EXP_2)
   ATP [cytosol] + H2O [cytosol] + Lithocholic acid 3-sulfate [cytosol] → ADP [cytosol] + H+ [cytosol] + Pi [cytosol] + Lithocholic acid 3-sulfate [extracellular]
   Genes: ABCC3

3804. Lithocholic acid 3-sulfate ABC bile acid transporter (MAR12280_EXP_3)
   ATP [cytosol] + H2O [cytosol] + Lithocholic acid 3-sulfate [cytosol] → ADP [cytosol] + H+ [cytosol] + Pi [cytosol] + Lithocholic acid 3-sulfate [extracellular]
   Genes: ABCG2

3805. Lithocholic acid 3-sulfate ABC bile acid transporter (MAR12280_EXP_4)
   ATP [cytosol] + H2O [cytosol] + Lithocholic acid 3-sulfate [cytosol] → ADP [cytosol] + H+ [cytosol] + Pi [cytosol] + Lithocholic acid 3-sulfate [extracellular]
   Genes: ABCC4

3806. Taurocholic acid 3-sulfate transport via bicarbonate countertransport (MAR12285_EXP_1)
   HCO3- [cytosol] + Taurocholic acid 3-sulfate [extracellular] → HCO3- [extracellular] + Taurocholic acid 3-sulfate [cytosol]
   Genes: SLCO1B3

3807. Taurocholic acid 3-sulfate ABC bile acid transporter (MAR12284_EXP_1)
   ATP [cytosol] + H2O [cytosol] + Taurocholic acid 3-sulfate [cytosol] → ADP [cytosol] + H+ [cytosol] + Pi [cytosol] + Taurocholic acid 3-sulfate [extracellular]
   Genes: ABCC2

3808. Taurocholic acid 3-sulfate transport via bicarbonate countertransport (MAR12285_EXP_2)
   HCO3- [cytosol] + Taurocholic acid 3-sulfate [extracellular] → HCO3- [extracellular] + Taurocholic acid 3-sulfate [cytosol]
   Genes: SLCO1B1

3809. Taurocholic acid 3-sulfate ABC bile acid transporter (MAR12284_EXP_2)
   ATP [cytosol] + H2O [cytosol] + Taurocholic acid 3-sulfate [cytosol] → ADP [cytosol] + H+ [cytosol] + Pi [cytosol] + Taurocholic acid 3-sulfate [extracellular]
   Genes: ABCC3

3810. Taurocholic acid 3-sulfate ABC bile acid transporter (MAR12284_EXP_3)
   ATP [cytosol] + H2O [cytosol] + Taurocholic acid 3-sulfate [cytosol] → ADP [cytosol] + H+ [cytosol] + Pi [cytosol] + Taurocholic acid 3-sulfate [extracellular]
   Genes: ABCG2

3811. Taurocholic acid 3-sulfate ABC bile acid transporter (MAR12284_EXP_4)
   ATP [cytosol] + H2O [cytosol] + Taurocholic acid 3-sulfate [cytosol] → ADP [cytosol] + H+ [cytosol] + Pi [cytosol] + Taurocholic acid 3-sulfate [extracellular]
   Genes: ABCC4

3812. Taurochenodeoxycholic acid 3-sulfate transport via bicarbonate countertransport (MAR12288_EXP_1)
   HCO3- [cytosol] + Taurochenodeoxycholic acid 3-sulfate [extracellular] → HCO3- [extracellular] + Taurochenodeoxycholic acid 3-sulfate [cytosol]
   Genes: SLCO1B3

3813. Taurochenodeoxycholic acid 3-sulfate ABC bile acid transporter (MAR12287_EXP_1)
   ATP [cytosol] + H2O [cytosol] + Taurochenodeoxycholic acid 3-sulfate [cytosol] → ADP [cytosol] + H+ [cytosol] + Pi [cytosol] + Taurochenodeoxycholic acid 3-sulfate [extracellular]
   Genes: ABCC2

3814. Taurochenodeoxycholic acid 3-sulfate transport via bicarbonate countertransport (MAR12288_EXP_2)
   HCO3- [cytosol] + Taurochenodeoxycholic acid 3-sulfate [extracellular] → HCO3- [extracellular] + Taurochenodeoxycholic acid 3-sulfate [cytosol]
   Genes: SLCO1B1

3815. Taurochenodeoxycholic acid 3-sulfate ABC bile acid transporter (MAR12287_EXP_2)
   ATP [cytosol] + H2O [cytosol] + Taurochenodeoxycholic acid 3-sulfate [cytosol] → ADP [cytosol] + H+ [cytosol] + Pi [cytosol] + Taurochenodeoxycholic acid 3-sulfate [extracellular]
   Genes: ABCC3

3816. Taurochenodeoxycholic acid 3-sulfate ABC bile acid transporter (MAR12287_EXP_3)
   ATP [cytosol] + H2O [cytosol] + Taurochenodeoxycholic acid 3-sulfate [cytosol] → ADP [cytosol] + H+ [cytosol] + Pi [cytosol] + Taurochenodeoxycholic acid 3-sulfate [extracellular]
   Genes: ABCG2

3817. Taurochenodeoxycholic acid 3-sulfate ABC bile acid transporter (MAR12287_EXP_4)
   ATP [cytosol] + H2O [cytosol] + Taurochenodeoxycholic acid 3-sulfate [cytosol] → ADP [cytosol] + H+ [cytosol] + Pi [cytosol] + Taurochenodeoxycholic acid 3-sulfate [extracellular]
   Genes: ABCC4

3818. Taurodeoxycholic acid 3-sulfate transport via bicarbonate countertransport (MAR12292_EXP_1)
   HCO3- [cytosol] + Taurodeoxycholic acid 3-sulfate [extracellular] → HCO3- [extracellular] + Taurodeoxycholic acid 3-sulfate [cytosol]
   Genes: SLCO1B3

3819. Taurodeoxycholic acid 3-sulfate ABC bile acid transporter (MAR12291_EXP_1)
   ATP [cytosol] + H2O [cytosol] + Taurodeoxycholic acid 3-sulfate [cytosol] → ADP [cytosol] + H+ [cytosol] + Pi [cytosol] + Taurodeoxycholic acid 3-sulfate [extracellular]
   Genes: ABCC2

3820. Taurodeoxycholic acid 3-sulfate transport via bicarbonate countertransport (MAR12292_EXP_2)
   HCO3- [cytosol] + Taurodeoxycholic acid 3-sulfate [extracellular] → HCO3- [extracellular] + Taurodeoxycholic acid 3-sulfate [cytosol]
   Genes: SLCO1B1

3821. Taurodeoxycholic acid 3-sulfate ABC bile acid transporter (MAR12291_EXP_2)
   ATP [cytosol] + H2O [cytosol] + Taurodeoxycholic acid 3-sulfate [cytosol] → ADP [cytosol] + H+ [cytosol] + Pi [cytosol] + Taurodeoxycholic acid 3-sulfate [extracellular]
   Genes: ABCC3

3822. Taurodeoxycholic acid 3-sulfate ABC bile acid transporter (MAR12291_EXP_3)
   ATP [cytosol] + H2O [cytosol] + Taurodeoxycholic acid 3-sulfate [cytosol] → ADP [cytosol] + H+ [cytosol] + Pi [cytosol] + Taurodeoxycholic acid 3-sulfate [extracellular]
   Genes: ABCG2

3823. Taurodeoxycholic acid 3-sulfate ABC bile acid transporter (MAR12291_EXP_4)
   ATP [cytosol] + H2O [cytosol] + Taurodeoxycholic acid 3-sulfate [cytosol] → ADP [cytosol] + H+ [cytosol] + Pi [cytosol] + Taurodeoxycholic acid 3-sulfate [extracellular]
   Genes: ABCC4

3824. taurohyocholic acid transport via bicarbonate countertransport (MAR12295_EXP_1)
   HCO3- [cytosol] + Taurohyocholic acid; N-(3alpha,6alpha,7alpha-Trihydroxy-5beta-cholan-24-oyl)taurine [extracellular] → HCO3- [extracellular] + Taurohyocholic acid; N-(3alpha,6alpha,7alpha-Trihydroxy-5beta-cholan-24-oyl)taurine [cytosol]
   Genes: SLCO1B3

3825. taurohyocholic acid ABC bile acid transporter (MAR12294_EXP_1)
   ATP [cytosol] + H2O [cytosol] + Taurohyocholic acid; N-(3alpha,6alpha,7alpha-Trihydroxy-5beta-cholan-24-oyl)taurine [cytosol] → ADP [cytosol] + H+ [cytosol] + Pi [cytosol] + Taurohyocholic acid; N-(3alpha,6alpha,7alpha-Trihydroxy-5beta-cholan-24-oyl)taurine [extracellular]
   Genes: ABCC2

3826. taurohyocholic acid transport via bicarbonate countertransport (MAR12295_EXP_2)
   HCO3- [cytosol] + Taurohyocholic acid; N-(3alpha,6alpha,7alpha-Trihydroxy-5beta-cholan-24-oyl)taurine [extracellular] → HCO3- [extracellular] + Taurohyocholic acid; N-(3alpha,6alpha,7alpha-Trihydroxy-5beta-cholan-24-oyl)taurine [cytosol]
   Genes: SLCO1B1

3827. taurohyocholic acid ABC bile acid transporter (MAR12294_EXP_2)
   ATP [cytosol] + H2O [cytosol] + Taurohyocholic acid; N-(3alpha,6alpha,7alpha-Trihydroxy-5beta-cholan-24-oyl)taurine [cytosol] → ADP [cytosol] + H+ [cytosol] + Pi [cytosol] + Taurohyocholic acid; N-(3alpha,6alpha,7alpha-Trihydroxy-5beta-cholan-24-oyl)taurine [extracellular]
   Genes: ABCB11

3828. taurohyocholic acid transport via bicarbonate countertransport (MAR12295_EXP_3)
   HCO3- [cytosol] + Taurohyocholic acid; N-(3alpha,6alpha,7alpha-Trihydroxy-5beta-cholan-24-oyl)taurine [extracellular] → HCO3- [extracellular] + Taurohyocholic acid; N-(3alpha,6alpha,7alpha-Trihydroxy-5beta-cholan-24-oyl)taurine [cytosol]
   Genes: SLC51A

3829. taurohyocholic acid ABC bile acid transporter (MAR12294_EXP_3)
   ATP [cytosol] + H2O [cytosol] + Taurohyocholic acid; N-(3alpha,6alpha,7alpha-Trihydroxy-5beta-cholan-24-oyl)taurine [cytosol] → ADP [cytosol] + H+ [cytosol] + Pi [cytosol] + Taurohyocholic acid; N-(3alpha,6alpha,7alpha-Trihydroxy-5beta-cholan-24-oyl)taurine [extracellular]
   Genes: ABCC3

3830. taurohyocholic acid transport via bicarbonate countertransport (MAR12295_EXP_4)
   HCO3- [cytosol] + Taurohyocholic acid; N-(3alpha,6alpha,7alpha-Trihydroxy-5beta-cholan-24-oyl)taurine [extracellular] → HCO3- [extracellular] + Taurohyocholic acid; N-(3alpha,6alpha,7alpha-Trihydroxy-5beta-cholan-24-oyl)taurine [cytosol]
   Genes: SLC51B

3831. taurohyocholic acid transport via sodium cotransport (MAR12296_EXP_1)
   2 Na+ [extracellular] + Taurohyocholic acid; N-(3alpha,6alpha,7alpha-Trihydroxy-5beta-cholan-24-oyl)taurine [extracellular] → 2 Na+ [cytosol] + Taurohyocholic acid; N-(3alpha,6alpha,7alpha-Trihydroxy-5beta-cholan-24-oyl)taurine [cytosol]
   Genes: SLC10A1

3832. taurohyocholic acid transport via sodium cotransport (MAR12296_EXP_2)
   2 Na+ [extracellular] + Taurohyocholic acid; N-(3alpha,6alpha,7alpha-Trihydroxy-5beta-cholan-24-oyl)taurine [extracellular] → 2 Na+ [cytosol] + Taurohyocholic acid; N-(3alpha,6alpha,7alpha-Trihydroxy-5beta-cholan-24-oyl)taurine [cytosol]
   Genes: SLC10A2

3833. Tauroursodeoxycholic acid 3-sulfate transport via bicarbonate countertransport (MAR12298_EXP_1)
   HCO3- [cytosol] + Tauroursodeoxycholic acid 3-sulfate [extracellular] → HCO3- [extracellular] + Tauroursodeoxycholic acid 3-sulfate [cytosol]
   Genes: SLCO1B3

3834. Tauroursodeoxycholic acid 3-sulfate ABC bile acid transporter (MAR12297_EXP_1)
   ATP [cytosol] + H2O [cytosol] + Tauroursodeoxycholic acid 3-sulfate [cytosol] → ADP [cytosol] + H+ [cytosol] + Pi [cytosol] + Tauroursodeoxycholic acid 3-sulfate [extracellular]
   Genes: ABCC2

3835. Tauroursodeoxycholic acid 3-sulfate transport via bicarbonate countertransport (MAR12298_EXP_2)
   HCO3- [cytosol] + Tauroursodeoxycholic acid 3-sulfate [extracellular] → HCO3- [extracellular] + Tauroursodeoxycholic acid 3-sulfate [cytosol]
   Genes: SLCO1B1

3836. Tauroursodeoxycholic acid 3-sulfate ABC bile acid transporter (MAR12297_EXP_2)
   ATP [cytosol] + H2O [cytosol] + Tauroursodeoxycholic acid 3-sulfate [cytosol] → ADP [cytosol] + H+ [cytosol] + Pi [cytosol] + Tauroursodeoxycholic acid 3-sulfate [extracellular]
   Genes: ABCC3

3837. Tauroursodeoxycholic acid 3-sulfate ABC bile acid transporter (MAR12297_EXP_3)
   ATP [cytosol] + H2O [cytosol] + Tauroursodeoxycholic acid 3-sulfate [cytosol] → ADP [cytosol] + H+ [cytosol] + Pi [cytosol] + Tauroursodeoxycholic acid 3-sulfate [extracellular]
   Genes: ABCG2

3838. Tauroursodeoxycholic acid 3-sulfate ABC bile acid transporter (MAR12297_EXP_4)
   ATP [cytosol] + H2O [cytosol] + Tauroursodeoxycholic acid 3-sulfate [cytosol] → ADP [cytosol] + H+ [cytosol] + Pi [cytosol] + Tauroursodeoxycholic acid 3-sulfate [extracellular]
   Genes: ABCC4

3839. Ursocholic acid transport via bicarbonate countertransport (MAR12301_EXP_1)
   HCO3- [cytosol] + Ursocholic acid; 3alpha,7beta,12alpha-Trihydroxy-5beta-cholan-24-oic acid; 3alpha,7beta,12alpha-Trihydroxy-5beta-cholanic acid; 7beta-Hydroxyisocholic acid; 7-Epicholic acid [extracellular] → HCO3- [extracellular] + Ursocholic acid; 3alpha,7beta,12alpha-Trihydroxy-5beta-cholan-24-oic acid; 3alpha,7beta,12alpha-Trihydroxy-5beta-cholanic acid; 7beta-Hydroxyisocholic acid; 7-Epicholic acid [cytosol]
   Genes: SLCO1B3

3840. Ursocholic acid ABC bile acid transporter (MAR12300_EXP_1)
   ATP [cytosol] + H2O [cytosol] + Ursocholic acid; 3alpha,7beta,12alpha-Trihydroxy-5beta-cholan-24-oic acid; 3alpha,7beta,12alpha-Trihydroxy-5beta-cholanic acid; 7beta-Hydroxyisocholic acid; 7-Epicholic acid [cytosol] → ADP [cytosol] + H+ [cytosol] + Pi [cytosol] + Ursocholic acid; 3alpha,7beta,12alpha-Trihydroxy-5beta-cholan-24-oic acid; 3alpha,7beta,12alpha-Trihydroxy-5beta-cholanic acid; 7beta-Hydroxyisocholic acid; 7-Epicholic acid [extracellular]
   Genes: ABCC2

3841. Ursocholic acid transport via bicarbonate countertransport (MAR12301_EXP_2)
   HCO3- [cytosol] + Ursocholic acid; 3alpha,7beta,12alpha-Trihydroxy-5beta-cholan-24-oic acid; 3alpha,7beta,12alpha-Trihydroxy-5beta-cholanic acid; 7beta-Hydroxyisocholic acid; 7-Epicholic acid [extracellular] → HCO3- [extracellular] + Ursocholic acid; 3alpha,7beta,12alpha-Trihydroxy-5beta-cholan-24-oic acid; 3alpha,7beta,12alpha-Trihydroxy-5beta-cholanic acid; 7beta-Hydroxyisocholic acid; 7-Epicholic acid [cytosol]
   Genes: SLCO1B1

3842. Ursocholic acid ABC bile acid transporter (MAR12300_EXP_2)
   ATP [cytosol] + H2O [cytosol] + Ursocholic acid; 3alpha,7beta,12alpha-Trihydroxy-5beta-cholan-24-oic acid; 3alpha,7beta,12alpha-Trihydroxy-5beta-cholanic acid; 7beta-Hydroxyisocholic acid; 7-Epicholic acid [cytosol] → ADP [cytosol] + H+ [cytosol] + Pi [cytosol] + Ursocholic acid; 3alpha,7beta,12alpha-Trihydroxy-5beta-cholan-24-oic acid; 3alpha,7beta,12alpha-Trihydroxy-5beta-cholanic acid; 7beta-Hydroxyisocholic acid; 7-Epicholic acid [extracellular]
   Genes: ABCB11

3843. Ursocholic acid transport via bicarbonate countertransport (MAR12301_EXP_3)
   HCO3- [cytosol] + Ursocholic acid; 3alpha,7beta,12alpha-Trihydroxy-5beta-cholan-24-oic acid; 3alpha,7beta,12alpha-Trihydroxy-5beta-cholanic acid; 7beta-Hydroxyisocholic acid; 7-Epicholic acid [extracellular] → HCO3- [extracellular] + Ursocholic acid; 3alpha,7beta,12alpha-Trihydroxy-5beta-cholan-24-oic acid; 3alpha,7beta,12alpha-Trihydroxy-5beta-cholanic acid; 7beta-Hydroxyisocholic acid; 7-Epicholic acid [cytosol]
   Genes: SLC51A

3844. Ursocholic acid ABC bile acid transporter (MAR12300_EXP_3)
   ATP [cytosol] + H2O [cytosol] + Ursocholic acid; 3alpha,7beta,12alpha-Trihydroxy-5beta-cholan-24-oic acid; 3alpha,7beta,12alpha-Trihydroxy-5beta-cholanic acid; 7beta-Hydroxyisocholic acid; 7-Epicholic acid [cytosol] → ADP [cytosol] + H+ [cytosol] + Pi [cytosol] + Ursocholic acid; 3alpha,7beta,12alpha-Trihydroxy-5beta-cholan-24-oic acid; 3alpha,7beta,12alpha-Trihydroxy-5beta-cholanic acid; 7beta-Hydroxyisocholic acid; 7-Epicholic acid [extracellular]
   Genes: ABCC3

3845. Ursocholic acid transport via bicarbonate countertransport (MAR12301_EXP_4)
   HCO3- [cytosol] + Ursocholic acid; 3alpha,7beta,12alpha-Trihydroxy-5beta-cholan-24-oic acid; 3alpha,7beta,12alpha-Trihydroxy-5beta-cholanic acid; 7beta-Hydroxyisocholic acid; 7-Epicholic acid [extracellular] → HCO3- [extracellular] + Ursocholic acid; 3alpha,7beta,12alpha-Trihydroxy-5beta-cholan-24-oic acid; 3alpha,7beta,12alpha-Trihydroxy-5beta-cholanic acid; 7beta-Hydroxyisocholic acid; 7-Epicholic acid [cytosol]
   Genes: SLC51B

3846. Ursocholic acid ABC bile acid transporter (MAR12300_EXP_4)
   ATP [cytosol] + H2O [cytosol] + Ursocholic acid; 3alpha,7beta,12alpha-Trihydroxy-5beta-cholan-24-oic acid; 3alpha,7beta,12alpha-Trihydroxy-5beta-cholanic acid; 7beta-Hydroxyisocholic acid; 7-Epicholic acid [cytosol] → ADP [cytosol] + H+ [cytosol] + Pi [cytosol] + Ursocholic acid; 3alpha,7beta,12alpha-Trihydroxy-5beta-cholan-24-oic acid; 3alpha,7beta,12alpha-Trihydroxy-5beta-cholanic acid; 7beta-Hydroxyisocholic acid; 7-Epicholic acid [extracellular]
   Genes: ABCC4

3847. Ursocholic acid transport via sodium cotransport (MAR12302_EXP_1)
   2 Na+ [extracellular] + Ursocholic acid; 3alpha,7beta,12alpha-Trihydroxy-5beta-cholan-24-oic acid; 3alpha,7beta,12alpha-Trihydroxy-5beta-cholanic acid; 7beta-Hydroxyisocholic acid; 7-Epicholic acid [extracellular] → 2 Na+ [cytosol] + Ursocholic acid; 3alpha,7beta,12alpha-Trihydroxy-5beta-cholan-24-oic acid; 3alpha,7beta,12alpha-Trihydroxy-5beta-cholanic acid; 7beta-Hydroxyisocholic acid; 7-Epicholic acid [cytosol]
   Genes: SLC10A1

3848. Ursocholic acid transport via sodium cotransport (MAR12302_EXP_2)
   2 Na+ [extracellular] + Ursocholic acid; 3alpha,7beta,12alpha-Trihydroxy-5beta-cholan-24-oic acid; 3alpha,7beta,12alpha-Trihydroxy-5beta-cholanic acid; 7beta-Hydroxyisocholic acid; 7-Epicholic acid [extracellular] → 2 Na+ [cytosol] + Ursocholic acid; 3alpha,7beta,12alpha-Trihydroxy-5beta-cholan-24-oic acid; 3alpha,7beta,12alpha-Trihydroxy-5beta-cholanic acid; 7beta-Hydroxyisocholic acid; 7-Epicholic acid [cytosol]
   Genes: SLC10A2

3849. Ursodeoxycholic acid 3-sulfate transport via bicarbonate countertransport (MAR12304_EXP_1)
   HCO3- [cytosol] + Ursodeoxycholic acid 3-sulfate [extracellular] → HCO3- [extracellular] + Ursodeoxycholic acid 3-sulfate [cytosol]
   Genes: SLCO1B3

3850. Ursodeoxycholic acid 3-sulfate ABC bile acid transporter (MAR12303_EXP_1)
   ATP [cytosol] + H2O [cytosol] + Ursodeoxycholic acid 3-sulfate [cytosol] → ADP [cytosol] + H+ [cytosol] + Pi [cytosol] + Ursodeoxycholic acid 3-sulfate [extracellular]
   Genes: ABCC2

3851. Ursodeoxycholic acid 3-sulfate transport via bicarbonate countertransport (MAR12304_EXP_2)
   HCO3- [cytosol] + Ursodeoxycholic acid 3-sulfate [extracellular] → HCO3- [extracellular] + Ursodeoxycholic acid 3-sulfate [cytosol]
   Genes: SLCO1B1

3852. Ursodeoxycholic acid 3-sulfate ABC bile acid transporter (MAR12303_EXP_2)
   ATP [cytosol] + H2O [cytosol] + Ursodeoxycholic acid 3-sulfate [cytosol] → ADP [cytosol] + H+ [cytosol] + Pi [cytosol] + Ursodeoxycholic acid 3-sulfate [extracellular]
   Genes: ABCC3

3853. Ursodeoxycholic acid 3-sulfate ABC bile acid transporter (MAR12303_EXP_3)
   ATP [cytosol] + H2O [cytosol] + Ursodeoxycholic acid 3-sulfate [cytosol] → ADP [cytosol] + H+ [cytosol] + Pi [cytosol] + Ursodeoxycholic acid 3-sulfate [extracellular]
   Genes: ABCG2

3854. Ursodeoxycholic acid 3-sulfate ABC bile acid transporter (MAR12303_EXP_4)
   ATP [cytosol] + H2O [cytosol] + Ursodeoxycholic acid 3-sulfate [cytosol] → ADP [cytosol] + H+ [cytosol] + Pi [cytosol] + Ursodeoxycholic acid 3-sulfate [extracellular]
   Genes: ABCC4

3855. Ursodeoxycholic acid transport via bicarbonate countertransport (MAR12306_EXP_1)
   HCO3- [cytosol] + ursodeoxycholate [extracellular] → HCO3- [extracellular] + ursodeoxycholate [cytosol]
   Genes: SLCO1B3

3856. Transport of Bile Acid, Ursodeoxycholate, Active Transport (MAR10453_EXP_1)
   ATP [cytosol] + H2O [cytosol] + ursodeoxycholate [cytosol] → ADP [cytosol] + H+ [cytosol] + Pi [cytosol] + ursodeoxycholate [extracellular]
   Genes: ABCC2

3857. Ursodeoxycholic acid transport via bicarbonate countertransport (MAR12306_EXP_2)
   HCO3- [cytosol] + ursodeoxycholate [extracellular] → HCO3- [extracellular] + ursodeoxycholate [cytosol]
   Genes: SLCO1B1

3858. Transport of Bile Acid, Ursodeoxycholate, Active Transport (MAR10453_EXP_2)
   ATP [cytosol] + H2O [cytosol] + ursodeoxycholate [cytosol] → ADP [cytosol] + H+ [cytosol] + Pi [cytosol] + ursodeoxycholate [extracellular]
   Genes: ABCB11

3859. Ursodeoxycholic acid transport via bicarbonate countertransport (MAR12306_EXP_3)
   HCO3- [cytosol] + ursodeoxycholate [extracellular] → HCO3- [extracellular] + ursodeoxycholate [cytosol]
   Genes: SLC51A

3860. Transport of Bile Acid, Ursodeoxycholate, Active Transport (MAR10453_EXP_3)
   ATP [cytosol] + H2O [cytosol] + ursodeoxycholate [cytosol] → ADP [cytosol] + H+ [cytosol] + Pi [cytosol] + ursodeoxycholate [extracellular]
   Genes: ABCC3

3861. Ursodeoxycholic acid transport via bicarbonate countertransport (MAR12306_EXP_4)
   HCO3- [cytosol] + ursodeoxycholate [extracellular] → HCO3- [extracellular] + ursodeoxycholate [cytosol]
   Genes: SLC51B

3862. Transport of Bile Acid, Ursodeoxycholate, Active Transport (MAR10453_EXP_4)
   ATP [cytosol] + H2O [cytosol] + ursodeoxycholate [cytosol] → ADP [cytosol] + H+ [cytosol] + Pi [cytosol] + ursodeoxycholate [extracellular]
   Genes: ABCC4

3863. Ursodeoxycholic acid transport via sodium cotransport (MAR12307_EXP_1)
   2 Na+ [extracellular] + ursodeoxycholate [extracellular] → 2 Na+ [cytosol] + ursodeoxycholate [cytosol]
   Genes: SLC10A1

3864. Ursodeoxycholic acid transport via sodium cotransport (MAR12307_EXP_2)
   2 Na+ [extracellular] + ursodeoxycholate [extracellular] → 2 Na+ [cytosol] + ursodeoxycholate [cytosol]
   Genes: SLC10A2

3865. Cholic acid 3-sulfate ABC bile acid transporter (MAR12171_EXP_1)
   ATP [cytosol] + H2O [cytosol] + Cholic acid 3-sulfate [cytosol] → ADP [cytosol] + H+ [cytosol] + Pi [cytosol] + Cholic acid 3-sulfate [extracellular]
   Genes: ABCC2

3866. Cholic acid 3-sulfate ABC bile acid transporter (MAR12171_EXP_2)
   ATP [cytosol] + H2O [cytosol] + Cholic acid 3-sulfate [cytosol] → ADP [cytosol] + H+ [cytosol] + Pi [cytosol] + Cholic acid 3-sulfate [extracellular]
   Genes: ABCC3

3867. Cholic acid 3-sulfate ABC bile acid transporter (MAR12171_EXP_3)
   ATP [cytosol] + H2O [cytosol] + Cholic acid 3-sulfate [cytosol] → ADP [cytosol] + H+ [cytosol] + Pi [cytosol] + Cholic acid 3-sulfate [extracellular]
   Genes: ABCG2

3868. Cholic acid 3-sulfate ABC bile acid transporter (MAR12171_EXP_4)
   ATP [cytosol] + H2O [cytosol] + Cholic acid 3-sulfate [cytosol] → ADP [cytosol] + H+ [cytosol] + Pi [cytosol] + Cholic acid 3-sulfate [extracellular]
   Genes: ABCC4

3869. 7-Dehydrocholic acid ABC bile acid transporter (MAR12164_EXP_1)
   ATP [cytosol] + H2O [cytosol] + 7-Dehydrocholic acid; 7-Oxodeoxycholic acid; 7oxo-3alpha,12alpha-Dihydroxy-5beta-cholan-24-oic acid [cytosol] → ADP [cytosol] + H+ [cytosol] + Pi [cytosol] + 7-Dehydrocholic acid; 7-Oxodeoxycholic acid; 7oxo-3alpha,12alpha-Dihydroxy-5beta-cholan-24-oic acid [extracellular]
   Genes: ABCC2

3870. 7-Dehydrocholic acid transport via sodium cotransport (MAR12166_EXP_1)
   2 Na+ [extracellular] + 7-Dehydrocholic acid; 7-Oxodeoxycholic acid; 7oxo-3alpha,12alpha-Dihydroxy-5beta-cholan-24-oic acid [extracellular] → 2 Na+ [cytosol] + 7-Dehydrocholic acid; 7-Oxodeoxycholic acid; 7oxo-3alpha,12alpha-Dihydroxy-5beta-cholan-24-oic acid [cytosol]
   Genes: SLC10A1

3871. 7-Dehydrocholic acid ABC bile acid transporter (MAR12164_EXP_2)
   ATP [cytosol] + H2O [cytosol] + 7-Dehydrocholic acid; 7-Oxodeoxycholic acid; 7oxo-3alpha,12alpha-Dihydroxy-5beta-cholan-24-oic acid [cytosol] → ADP [cytosol] + H+ [cytosol] + Pi [cytosol] + 7-Dehydrocholic acid; 7-Oxodeoxycholic acid; 7oxo-3alpha,12alpha-Dihydroxy-5beta-cholan-24-oic acid [extracellular]
   Genes: ABCB11

3872. 7-Dehydrocholic acid transport via sodium cotransport (MAR12166_EXP_2)
   2 Na+ [extracellular] + 7-Dehydrocholic acid; 7-Oxodeoxycholic acid; 7oxo-3alpha,12alpha-Dihydroxy-5beta-cholan-24-oic acid [extracellular] → 2 Na+ [cytosol] + 7-Dehydrocholic acid; 7-Oxodeoxycholic acid; 7oxo-3alpha,12alpha-Dihydroxy-5beta-cholan-24-oic acid [cytosol]
   Genes: SLC10A2

3873. 7-Dehydrocholic acid ABC bile acid transporter (MAR12164_EXP_3)
   ATP [cytosol] + H2O [cytosol] + 7-Dehydrocholic acid; 7-Oxodeoxycholic acid; 7oxo-3alpha,12alpha-Dihydroxy-5beta-cholan-24-oic acid [cytosol] → ADP [cytosol] + H+ [cytosol] + Pi [cytosol] + 7-Dehydrocholic acid; 7-Oxodeoxycholic acid; 7oxo-3alpha,12alpha-Dihydroxy-5beta-cholan-24-oic acid [extracellular]
   Genes: ABCC3

3874. 7-Dehydrocholic acid ABC bile acid transporter (MAR12164_EXP_4)
   ATP [cytosol] + H2O [cytosol] + 7-Dehydrocholic acid; 7-Oxodeoxycholic acid; 7oxo-3alpha,12alpha-Dihydroxy-5beta-cholan-24-oic acid [cytosol] → ADP [cytosol] + H+ [cytosol] + Pi [cytosol] + 7-Dehydrocholic acid; 7-Oxodeoxycholic acid; 7oxo-3alpha,12alpha-Dihydroxy-5beta-cholan-24-oic acid [extracellular]
   Genes: ABCC4

3875. 7-Dehydrochenodeoxycholic acid ABC bile acid transporter (MAR12161_EXP_1)
   ATP [cytosol] + H2O [cytosol] + 7-Dehydrochenodeoxycholic acid; 7oxo-3alpha-hydroxy-5beta-cholan-24-oic acid [cytosol] → ADP [cytosol] + H+ [cytosol] + Pi [cytosol] + 7-Dehydrochenodeoxycholic acid; 7oxo-3alpha-hydroxy-5beta-cholan-24-oic acid [extracellular]
   Genes: ABCC2

3876. 7-Dehydrochenodeoxycholic acid transport via sodium cotransport (MAR12163_EXP_1)
   2 Na+ [extracellular] + 7-Dehydrochenodeoxycholic acid; 7oxo-3alpha-hydroxy-5beta-cholan-24-oic acid [extracellular] → 2 Na+ [cytosol] + 7-Dehydrochenodeoxycholic acid; 7oxo-3alpha-hydroxy-5beta-cholan-24-oic acid [cytosol]
   Genes: SLC10A1

3877. 7-Dehydrochenodeoxycholic acid ABC bile acid transporter (MAR12161_EXP_2)
   ATP [cytosol] + H2O [cytosol] + 7-Dehydrochenodeoxycholic acid; 7oxo-3alpha-hydroxy-5beta-cholan-24-oic acid [cytosol] → ADP [cytosol] + H+ [cytosol] + Pi [cytosol] + 7-Dehydrochenodeoxycholic acid; 7oxo-3alpha-hydroxy-5beta-cholan-24-oic acid [extracellular]
   Genes: ABCB11

3878. 7-Dehydrochenodeoxycholic acid transport via sodium cotransport (MAR12163_EXP_2)
   2 Na+ [extracellular] + 7-Dehydrochenodeoxycholic acid; 7oxo-3alpha-hydroxy-5beta-cholan-24-oic acid [extracellular] → 2 Na+ [cytosol] + 7-Dehydrochenodeoxycholic acid; 7oxo-3alpha-hydroxy-5beta-cholan-24-oic acid [cytosol]
   Genes: SLC10A2

3879. 7-Dehydrochenodeoxycholic acid ABC bile acid transporter (MAR12161_EXP_3)
   ATP [cytosol] + H2O [cytosol] + 7-Dehydrochenodeoxycholic acid; 7oxo-3alpha-hydroxy-5beta-cholan-24-oic acid [cytosol] → ADP [cytosol] + H+ [cytosol] + Pi [cytosol] + 7-Dehydrochenodeoxycholic acid; 7oxo-3alpha-hydroxy-5beta-cholan-24-oic acid [extracellular]
   Genes: ABCC3

3880. 7-Dehydrochenodeoxycholic acid ABC bile acid transporter (MAR12161_EXP_4)
   ATP [cytosol] + H2O [cytosol] + 7-Dehydrochenodeoxycholic acid; 7oxo-3alpha-hydroxy-5beta-cholan-24-oic acid [cytosol] → ADP [cytosol] + H+ [cytosol] + Pi [cytosol] + 7-Dehydrochenodeoxycholic acid; 7oxo-3alpha-hydroxy-5beta-cholan-24-oic acid [extracellular]
   Genes: ABCC4

3881. 3-dehydro-lithocholic acid ABC bile acid transporter (MAR12157_EXP_1)
   ATP [cytosol] + H2O [cytosol] + 3-dehydro-Lithocholate [cytosol] → ADP [cytosol] + H+ [cytosol] + Pi [cytosol] + 3-dehydro-Lithocholate [extracellular]
   Genes: ABCC2

3882. 3-dehydro-lithocholic acid transport via sodium cotransport (MAR12160_EXP_1)
   2 Na+ [extracellular] + 3-dehydro-Lithocholate [extracellular] → 2 Na+ [cytosol] + 3-dehydro-Lithocholate [cytosol]
   Genes: SLC10A1

3883. 3-dehydro-lithocholic acid ABC bile acid transporter (MAR12157_EXP_2)
   ATP [cytosol] + H2O [cytosol] + 3-dehydro-Lithocholate [cytosol] → ADP [cytosol] + H+ [cytosol] + Pi [cytosol] + 3-dehydro-Lithocholate [extracellular]
   Genes: ABCB11

3884. 3-dehydro-lithocholic acid transport via sodium cotransport (MAR12160_EXP_2)
   2 Na+ [extracellular] + 3-dehydro-Lithocholate [extracellular] → 2 Na+ [cytosol] + 3-dehydro-Lithocholate [cytosol]
   Genes: SLC10A2

3885. 3-dehydro-lithocholic acid ABC bile acid transporter (MAR12157_EXP_3)
   ATP [cytosol] + H2O [cytosol] + 3-dehydro-Lithocholate [cytosol] → ADP [cytosol] + H+ [cytosol] + Pi [cytosol] + 3-dehydro-Lithocholate [extracellular]
   Genes: ABCC3

3886. 3-dehydro-deoxycholic acid ABC bile acid transporter (MAR12153_EXP_1)
   ATP [cytosol] + H2O [cytosol] + 3-dehydro-Deoxycholate [cytosol] → ADP [cytosol] + H+ [cytosol] + Pi [cytosol] + 3-dehydro-Deoxycholate [extracellular]
   Genes: ABCC2

3887. 3-dehydro-deoxycholic acid transport via sodium cotransport (MAR12156_EXP_1)
   2 Na+ [extracellular] + 3-dehydro-Deoxycholate [extracellular] → 2 Na+ [cytosol] + 3-dehydro-Deoxycholate [cytosol]
   Genes: SLC10A1

3888. 3-dehydro-deoxycholic acid ABC bile acid transporter (MAR12153_EXP_2)
   ATP [cytosol] + H2O [cytosol] + 3-dehydro-Deoxycholate [cytosol] → ADP [cytosol] + H+ [cytosol] + Pi [cytosol] + 3-dehydro-Deoxycholate [extracellular]
   Genes: ABCB11

3889. 3-dehydro-deoxycholic acid transport via sodium cotransport (MAR12156_EXP_2)
   2 Na+ [extracellular] + 3-dehydro-Deoxycholate [extracellular] → 2 Na+ [cytosol] + 3-dehydro-Deoxycholate [cytosol]
   Genes: SLC10A2

3890. 3-dehydro-deoxycholic acid ABC bile acid transporter (MAR12153_EXP_3)
   ATP [cytosol] + H2O [cytosol] + 3-dehydro-Deoxycholate [cytosol] → ADP [cytosol] + H+ [cytosol] + Pi [cytosol] + 3-dehydro-Deoxycholate [extracellular]
   Genes: ABCC3

3891. 3-Dehydrocholic acid  ABC bile acid transporter (MAR12150_EXP_1)
   ATP [cytosol] + H2O [cytosol] + 3-Dehydrocholic acid; 3oxo-7alpha,12alpha-Dihydroxy-5beta-cholan-24-oic acid [cytosol] → ADP [cytosol] + H+ [cytosol] + Pi [cytosol] + 3-Dehydrocholic acid; 3oxo-7alpha,12alpha-Dihydroxy-5beta-cholan-24-oic acid [extracellular]
   Genes: ABCC2

3892. 3-Dehydrocholic acid  transport via sodium cotransport (MAR12152_EXP_1)
   2 Na+ [extracellular] + 3-Dehydrocholic acid; 3oxo-7alpha,12alpha-Dihydroxy-5beta-cholan-24-oic acid [extracellular] → 2 Na+ [cytosol] + 3-Dehydrocholic acid; 3oxo-7alpha,12alpha-Dihydroxy-5beta-cholan-24-oic acid [cytosol]
   Genes: SLC10A1

3893. 3-Dehydrocholic acid  ABC bile acid transporter (MAR12150_EXP_2)
   ATP [cytosol] + H2O [cytosol] + 3-Dehydrocholic acid; 3oxo-7alpha,12alpha-Dihydroxy-5beta-cholan-24-oic acid [cytosol] → ADP [cytosol] + H+ [cytosol] + Pi [cytosol] + 3-Dehydrocholic acid; 3oxo-7alpha,12alpha-Dihydroxy-5beta-cholan-24-oic acid [extracellular]
   Genes: ABCB11

3894. 3-Dehydrocholic acid  transport via sodium cotransport (MAR12152_EXP_2)
   2 Na+ [extracellular] + 3-Dehydrocholic acid; 3oxo-7alpha,12alpha-Dihydroxy-5beta-cholan-24-oic acid [extracellular] → 2 Na+ [cytosol] + 3-Dehydrocholic acid; 3oxo-7alpha,12alpha-Dihydroxy-5beta-cholan-24-oic acid [cytosol]
   Genes: SLC10A2